AGORA2 Staphylococcus aureus M0547: Glycine, serine, alanine, and threonine metabolism
Organism: Staphylococcus aureus M0547
22 reactions and 23 genes.

1. aspartate kinase, irreversible
   L-aspartate + ATP -> 4-Phospho-L-aspartate + ADP  (cytosol)
   Genes: 1158686.3.2066.peg or 1158686.3.2131.peg

2. aspartate-semialdehyde dehydrogenase, EC 1.2.1.11
   L-Aspartate 4-semialdehyde + Nicotinamide adenine dinucleotide phosphate + hydrogenphosphate <-> 4-Phospho-L-aspartate + proton + Nicotinamide adenine dinucleotide phosphate - reduced  (cytosol)
   Genes: 1158686.3.2132_2.peg

3. choline dehydrogenase, EC 1.1.1.-, 1.1.1.1
   Choline + Nicotinamide adenine dinucleotide -> betaine aldehyde + proton + Nicotinamide adenine dinucleotide - reduced  (cytosol)
   Genes: U1U_RS07435

4. betaine-aldehyde dehydrogenase, EC 1.2.1.8
   betaine aldehyde + Water + Nicotinamide adenine dinucleotide -> glycine betaine + 2 proton + Nicotinamide adenine dinucleotide - reduced  (cytosol)
   Genes: U1U_RS07440

5. betaine-aldehyde dehydrogenase, EC 1.2.1.8
   betaine aldehyde + Water + Nicotinamide adenine dinucleotide phosphate -> glycine betaine + 2 proton + Nicotinamide adenine dinucleotide phosphate - reduced  (cytosol)
   Genes: U1U_RS07440

6. glycerate dehydrogenase, EC 1.1.1.29
   proton + 3-hydroxypyruvate + Nicotinamide adenine dinucleotide - reduced <-> D-glycerate + Nicotinamide adenine dinucleotide  (cytosol)
   Genes: U1U_RS12355 or U1U_RS05925

7. Glycerate dehydrogenase (NADP), EC 1.1.1.79, 1.1.1.81
   proton + 3-hydroxypyruvate + Nicotinamide adenine dinucleotide phosphate - reduced <-> D-glycerate + Nicotinamide adenine dinucleotide phosphate  (cytosol)
   Genes: U1U_RS12355 or U1U_RS05925

8. homoserine dehydrogenase (NADH), EC 1.1.1.3
   L-homoserine + Nicotinamide adenine dinucleotide <-> L-Aspartate 4-semialdehyde + proton + Nicotinamide adenine dinucleotide - reduced  (cytosol)
   Genes: 1158686.3.2067.peg

9. homoserine dehydrogenase (NADPH), EC 1.1.1.3
   L-homoserine + Nicotinamide adenine dinucleotide phosphate <-> L-Aspartate 4-semialdehyde + proton + Nicotinamide adenine dinucleotide phosphate - reduced  (cytosol)
   Genes: 1158686.3.2067.peg

10. homoserine kinase, EC 2.7.1.39
   ATP + L-homoserine -> ADP + proton + O-phosphonato-L-homoserine(2-)  (cytosol)
   Genes: 1158686.3.2069_6.peg

11. Threonine Synthase, EC 4.2.3.1
   Water + O-phosphonato-L-homoserine(2-) -> hydrogenphosphate + L-threonine  (cytosol)
   Genes: 1158686.3.2068.peg

12. Threonine aldolase
   L-threonine -> Acetaldehyde + Glycine  (cytosol)
   Genes: 1158686.3.2055.peg

13. glycine-cleavage complex, EC 1.4.4.2
   Glycine + proton + Lipoylprotein -> S-Aminomethyldihydrolipoylprotein + Carbon dioxide  (cytosol)
   Genes: U1U_RS15740 or U1U_RS15745

14. glycine cleavage complex, EC 2.1.2.10
   S-Aminomethyldihydrolipoylprotein + 5,6,7,8-Tetrahydrofolate -> Dihydrolipolprotein + 5,10-Methylenetetrahydrofolate + Ammonium  (cytosol)
   Genes: U1U_RS15750 and U1U_RS11845

15. glycine-cleavage complex, EC 1.8.1.4
   Dihydrolipolprotein + Nicotinamide adenine dinucleotide -> proton + Lipoylprotein + Nicotinamide adenine dinucleotide - reduced  (cytosol)
   Genes: (unknown gene and U1U_RS11845) or (U1U_RS15740 and U1U_RS15745 and U1U_RS11845)

16. Glycine Hydroxymethyltransferase, Reversible, EC 2.1.2.1
   L-serine + 5,6,7,8-Tetrahydrofolate <-> Glycine + Water + 5,10-Methylenetetrahydrofolate  (cytosol)
   Genes: 1158686.3.178.peg

17. glycine C-acetyltransferase irreversible
   Acetyl-CoA + Glycine -> L-2-amino-3-oxobutanoic acid + Coenzyme A  (cytosol)
   Genes: 1158686.3.1292_4.peg

18. L-threonine dehydrogenase, EC 1.1.1.103
   Nicotinamide adenine dinucleotide + L-threonine -> L-2-amino-3-oxobutanoic acid + proton + Nicotinamide adenine dinucleotide - reduced  (cytosol)
   Genes: 1158686.3.1295.peg

19. L-Threonine Deaminase, EC 4.3.1.19
   L-threonine -> 2-Oxobutanoate + Ammonium  (cytosol)
   Genes: 1158686.3.126_3.peg or 1158686.3.2175_2.peg

20. 3-Phospho-D-glycerateNAD+ 2-oxidoreductase, EC 1.1.1.95
   3-Phospho-D-glycerate + Nicotinamide adenine dinucleotide <-> 3-phosphonatooxypyruvate(3-) + proton + Nicotinamide adenine dinucleotide - reduced  (cytosol)
   Genes: U1U_RS16620

21. Phosphoserine Transaminase, EC 2.6.1.52
   3-phosphonatooxypyruvate(3-) + L-glutamate -> 2-Oxoglutarate + O-Phospho-L-serine  (cytosol)
   Genes: 1158686.3.2517_3.peg

22. Phosphoserine Phosphatase (L-Serine), EC 3.1.3.3
   Water + O-Phospho-L-serine -> hydrogenphosphate + L-serine  (cytosol)
   Genes: 1158686.3.2519_4.peg